Ochrobactrum_A_rhizosphaerae_MAG_03__testmultiplegenomes.RAST.fbamodel (TheMEMOLab/SalmonMicrobialGenomeAtlas_SMGA): One carbon pool by folate
Organism: an organism or community that the file does not name
8 reactions and 8 genes.
The model file names no subsystems; reactions are grouped by the subsystem or pathway that their identifiers have in BiGG, VMH, KEGG or MetaCyc, so a group may be only a fragment of its pathway.

reaction | equation | compartment | EC | gene rule | PMID
5-methyltetrahydrofolate:NADP+ oxidoreductase | NADP + 5-Methyltetrahydrofolate <-> NADPH + H+ + 5-10-Methylenetetrahydrofolate | cytosol_0 | 1.5.1.20 | Ochrobactrum_A_rhizosphaerae_MAG_03__testmultiplegenomes.RAST.CDS.3175 | -
5,10-methylenetetrahydrofolate:NADP+ oxidoreductase | NADP + 5-10-Methylenetetrahydrofolate <-> NADPH + 5-10-Methenyltetrahydrofolate | cytosol_0 | 1.5.1.5 | Ochrobactrum_A_rhizosphaerae_MAG_03__testmultiplegenomes.RAST.CDS.2898 | -
5,10-Methenyltetrahydrofolate 5-hydrolase(decyclizing) | H2O + 5-10-Methenyltetrahydrofolate <-> H+ + 10-Formyltetrahydrofolate | cytosol_0 | 3.5.4.9 | Ochrobactrum_A_rhizosphaerae_MAG_03__testmultiplegenomes.RAST.CDS.2898 | -
rxn03005 | 2 H+ + Tetrahydrofolate + N-Formyl-GAR <-> H2O + 5-10-Methenyltetrahydrofolate + GAR | cytosol_0 | 2.1.2.2 | Ochrobactrum_A_rhizosphaerae_MAG_03__testmultiplegenomes.RAST.CDS.2371 | -
S Aminomethyldihydrolipoylprotein 6S tetrahydrofolate aminomethyltransferase ammonia forming | H2O + 5-10-Methenyltetrahydrofolate <-> H+ + 5-Formyltetrahydrofolate | cytosol_0 | 2.1.2.10 | Ochrobactrum_A_rhizosphaerae_MAG_03__testmultiplegenomes.RAST.CDS.3287 | -
5-Formyltetrahydrofolate cyclo-ligase (ADP-forming) | ATP + 5-Formyltetrahydrofolate -> ADP + Phosphate + 5-10-Methenyltetrahydrofolate | cytosol_0 | 6.3.3.2 | Ochrobactrum_A_rhizosphaerae_MAG_03__testmultiplegenomes.RAST.CDS.974 | -
5,6,7,8-Tetrahydrofolate:NADP+ oxidoreductase | NADP + Tetrahydrofolate <-> NADPH + H+ + Dihydrofolate | cytosol_0 | 1.5.1.3 | Ochrobactrum_A_rhizosphaerae_MAG_03__testmultiplegenomes.RAST.CDS.2362 or (Ochrobactrum_A_rhizosphaerae_MAG_03__testmultiplegenomes.RAST.CDS.1642 or Ochrobactrum_A_rhizosphaerae_MAG_03__testmultiplegenomes.RAST.CDS.2440) | -
Dihydrofolate:NADP+ oxidoreductase | NADP + Dihydrofolate <-> NADPH + H+ + Folate | cytosol_0 | 1.5.1.3 | Ochrobactrum_A_rhizosphaerae_MAG_03__testmultiplegenomes.RAST.CDS.2362 or (Ochrobactrum_A_rhizosphaerae_MAG_03__testmultiplegenomes.RAST.CDS.1642 or Ochrobactrum_A_rhizosphaerae_MAG_03__testmultiplegenomes.RAST.CDS.2440) | -

Genes: Ochrobactrum_A_rhizosphaerae_MAG_03__testmultiplegenomes.RAST.CDS.3175, Ochrobactrum_A_rhizosphaerae_MAG_03__testmultiplegenomes.RAST.CDS.2898, Ochrobactrum_A_rhizosphaerae_MAG_03__testmultiplegenomes.RAST.CDS.974, Ochrobactrum_A_rhizosphaerae_MAG_03__testmultiplegenomes.RAST.CDS.2371, Ochrobactrum_A_rhizosphaerae_MAG_03__testmultiplegenomes.RAST.CDS.3287, Ochrobactrum_A_rhizosphaerae_MAG_03__testmultiplegenomes.RAST.CDS.2362, Ochrobactrum_A_rhizosphaerae_MAG_03__testmultiplegenomes.RAST.CDS.1642, Ochrobactrum_A_rhizosphaerae_MAG_03__testmultiplegenomes.RAST.CDS.2440